# Polyketide sugar unit biosynthesis - Bifidobacterium longum subsp. longum GT15
KEGG pathway blz00523
Organism: Bifidobacterium longum subsp. longum GT15 (Prokaryotes > Bacteria > Actinomycetota > Bifidobacterium)
Genes are placed on KEGG's reference pathway by orthology. The organism may not use every step.
Only part of this genome's gene assignments is listed here.
Class: Metabolism > Metabolism of terpenoids and polyketides

## Reactions
dTDP-glucose => dTDP-4-oxo-6-deoxy-D-glucose. dTDP-glucose <=> dTDP-4-oxo-6-deoxy-D-glucose + H2O (R06513, EC 4.2.1.46). Catalysed by dTDP-glucose 4,6-dehydratase: BLGT_09650.
